# Arginine and proline metabolism - Prosthecochloris sp. SCSIO W1103
KEGG pathway proi00330
Organism: Prosthecochloris sp. SCSIO W1103 (Prokaryotes > Bacteria > Chlorobiota > Prosthecochloris)
Derived from the reference map by orthology, which does not show that the pathway is active here.
Only part of this genome's gene assignments is listed here.
Class: Metabolism > Amino acid metabolism

Proline biosynthesis, glutamate => proline (module M00015, complete in this genome):
1. L-Glutamate => L-Glutamyl 5-phosphate. ATP + L-Glutamate <=> ADP + L-Glutamyl 5-phosphate (R00239, EC 2.7.2.11). Catalysed by glutamate 5-kinase: proB (OO005_08485).
2. L-Glutamyl 5-phosphate => L-Glutamate 5-semialdehyde. Reaction R03313.
3. L-Glutamate 5-semialdehyde <=> (S)-1-Pyrroline-5-carboxylate. L-Glutamate 5-semialdehyde <=> (S)-1-Pyrroline-5-carboxylate + H2O (R03314). Non-enzymatic.
4. (S)-1-Pyrroline-5-carboxylate <=> L-Proline. L-Proline + NADP+ <=> (S)-1-Pyrroline-5-carboxylate + NADPH + H+ (R01251, EC 1.5.1.2). Catalysed by pyrroline-5-carboxylate reductase: proC (OO005_01190).

Further reactions:
- N4-Acetylaminobutanal => 4-Acetamidobutanoate. N4-Acetylaminobutanal + NAD+ + H2O <=> 4-Acetamidobutanoate + NADH + H+ (R05050, EC 1.2.1.3). Catalysed by aldehyde dehydrogenase (NAD+): OO005_10880.
- (S)-1-Pyrroline-5-carboxylate <=> L-Proline. L-Proline + NAD+ <=> (S)-1-Pyrroline-5-carboxylate + NADH + H+ (R01248, EC 1.5.1.2). Catalysed by pyrroline-5-carboxylate reductase: proC.
- N-Carbamoylputrescine => Putrescine. N-Carbamoylputrescine + H2O <=> Putrescine + CO2 + Ammonia (R01152, EC 3.5.1.53). Catalysed by N-carbamoylputrescine amidase: OO005_03860.
- 4-Aminobutyraldehyde => 4-Aminobutanoate. 4-Aminobutyraldehyde + NADP+ + H2O <=> 4-Aminobutanoate + NADPH + H+ (R01986, EC 1.2.1.3). Catalysed by aldehyde dehydrogenase (NAD+): OO005_10880.
- 4-Aminobutyraldehyde => 4-Aminobutanoate. 4-Aminobutyraldehyde + NAD+ + H2O <=> 4-Aminobutanoate + NADH + H+ (R02549, EC 1.2.1.3). Catalysed by aldehyde dehydrogenase (NAD+): OO005_10880.
- L-1-Pyrroline-3-hydroxy-5-carboxylate => Hydroxyproline. Hydroxyproline + NAD+ <=> L-1-Pyrroline-3-hydroxy-5-carboxylate + NADH + H+ (R03291, EC 1.5.1.2). Catalysed by pyrroline-5-carboxylate reductase: proC.
- L-1-Pyrroline-3-hydroxy-5-carboxylate => Hydroxyproline. Hydroxyproline + NADP+ <=> L-1-Pyrroline-3-hydroxy-5-carboxylate + NADPH + H+ (R03293, EC 1.5.1.2). Catalysed by pyrroline-5-carboxylate reductase: proC.
- L-erythro-4-Hydroxyglutamate => (4R)-4-Hydroxy-2-oxoglutarate. L-erythro-4-Hydroxyglutamate + 2-Oxoglutarate <=> (4R)-4-Hydroxy-2-oxoglutarate + L-Glutamate (R05052, EC 2.6.1.1). Catalysed by aspartate aminotransferase: OO005_07215.

Modules complete in this genome:
- Proline biosynthesis, glutamate => proline (M00015)
